Pyruvate metabolism - Glaesserella parasuis KL0318
KEGG pathway hpak00620
Organism: Glaesserella parasuis KL0318 (Prokaryotes > Bacteria > other Gammaproteobacteria > Glaesserella)
Derived from the reference map by orthology, which does not show that the pathway is active here.
Class: Metabolism > Carbohydrate metabolism

[Pyruvate oxidation, pyruvate => acetyl-CoA (module M00307, complete in this genome)]
Step 1: Pyruvate + Thiamin diphosphate => 2-(alpha-Hydroxyethyl)thiamine diphosphate. Pyruvate + Thiamin diphosphate <=> 2-(alpha-Hydroxyethyl)thiamine diphosphate + CO2 (R00014, EC 1.2.4.1). Catalysed by pyruvate dehydrogenase E1 component: aceE (JT17_01155).
Step 2: 2-(alpha-Hydroxyethyl)thiamine diphosphate + Enzyme N6-(lipoyl)lysine <=> [Dihydrolipoyllysine-residue acetyltransferase] S-acetyldihydrolipoyllysine + Thiamin diphosphate (R03270, EC 1.2.4.1). Catalysed by pyruvate dehydrogenase E1 component: aceE.
Step 3: [Dihydrolipoyllysine-residue acetyltransferase] S-acetyldihydrolipoyllysine <=> Acetyl-CoA + Enzyme N6-(dihydrolipoyl)lysine. Acetyl-CoA + Enzyme N6-(dihydrolipoyl)lysine <=> CoA + [Dihydrolipoyllysine-residue acetyltransferase] S-acetyldihydrolipoyllysine (R02569, EC 2.3.1.12). Catalysed by pyruvate dehydrogenase E2 component (dihydrolipoyllysine-residue acetyltransferase): aceF (JT17_01160).
Alternative to steps 1-3: Pyruvate => Acetyl-CoA. Pyruvate + CoA + NAD+ <=> Acetyl-CoA + CO2 + NADH + H+ (R00209, EC 1.2.1.104). Catalysed by pyruvate dehydrogenase E1 component: aceE; dihydrolipoyl dehydrogenase: JT17_01165; pyruvate dehydrogenase E2 component (dihydrolipoyllysine-residue acetyltransferase): aceF.
Step 4: Enzyme N6-(dihydrolipoyl)lysine <=> Enzyme N6-(lipoyl)lysine. Enzyme N6-(dihydrolipoyl)lysine + NAD+ <=> Enzyme N6-(lipoyl)lysine + NADH + H+ (R07618, EC 1.8.1.4). Catalysed by dihydrolipoyl dehydrogenase: JT17_01165.

[Phosphate acetyltransferase-acetate kinase pathway, acetyl-CoA => acetate (module M00579, complete in this genome)]
Step 1: Acetyl-CoA <=> Acetyl phosphate. Acetyl-CoA + Orthophosphate <=> CoA + Acetyl phosphate (R00230, EC 2.3.1.8). Catalysed by phosphate acetyltransferase: JT17_01620.
Step 2: Acetyl phosphate <=> Acetate. ATP + Acetate <=> ADP + Acetyl phosphate (R00315, EC 2.7.2.1). Catalysed by acetate kinase: JT17_01625.

[CAM (Crassulacean acid metabolism), dark (module M00168, complete in this genome)]
Step 1: Phosphoenolpyruvate + CO2 => Oxaloacetate. Orthophosphate + Oxaloacetate <=> H2O + Phosphoenolpyruvate + CO2 (R00345, EC 4.1.1.31). Catalysed by phosphoenolpyruvate carboxylase: JT17_01810.
Step 2: Oxaloacetate <=> (S)-Malate. (S)-Malate + NAD+ <=> Oxaloacetate + NADH + H+ (R00342, EC 1.1.1.37). Catalysed by malate dehydrogenase: JT17_10635.

[Further reactions]
(S)-Malate <=> Pyruvate + CO2. (S)-Malate + NADP+ <=> Pyruvate + CO2 + NADPH + H+ (R00216, EC 1.1.1.40). Catalysed by malate dehydrogenase (oxaloacetate-decarboxylating)(NADP+): JT17_04275.
Phosphoenolpyruvate => Pyruvate. ATP + Pyruvate <=> ADP + Phosphoenolpyruvate (R00200, EC 2.7.1.40). Catalysed by pyruvate kinase: JT17_04245.
Acetyl-CoA + Formate <=> Pyruvate. Acetyl-CoA + Formate <=> CoA + Pyruvate (R00212, EC 2.3.1.54). Catalysed by formate C-acetyltransferase: JT17_02820.
Acetyl-CoA => Malonyl-CoA. ATP + Acetyl-CoA + HCO3- <=> ADP + Orthophosphate + Malonyl-CoA (R00742, EC 6.4.1.2). Catalysed by acetyl-CoA carboxylase, biotin carboxylase subunit: JT17_08735; acetyl-CoA carboxylase carboxyl transferase subunit alpha: JT17_04755; acetyl-CoA carboxylase carboxyl transferase subunit beta: JT17_01590; acetyl-CoA carboxylase biotin carboxyl carrier protein: JT17_08730.
Acetyl-CoA => alpha-Isopropylmalate. alpha-Isopropylmalate + CoA <=> Acetyl-CoA + 3-Methyl-2-oxobutanoic acid + H2O (R01213, EC 2.3.3.13). Catalysed by 2-isopropylmalate synthase: JT17_05570.
Pyruvate <=> (R)-Lactate. (R)-Lactate + Quinone <=> Pyruvate + Hydroquinone (R11591, EC 1.1.5.12). Catalysed by D-lactate dehydrogenase (quinone): JT17_07565.
(R)-Lactate <=> Pyruvate. (R)-Lactate + NAD+ <=> Pyruvate + NADH + H+ (R00704, EC 1.1.1.28). Catalysed by D-lactate dehydrogenase (quinone): JT17_07565; D-lactate dehydrogenase: JT17_04600.
Oxaloacetate <=> Phosphoenolpyruvate. ATP + Oxaloacetate <=> ADP + Phosphoenolpyruvate + CO2 (R00341, EC 4.1.1.49). Catalysed by phosphoenolpyruvate carboxykinase (ATP): JT17_11405.
Phosphoenolpyruvate => Pyruvate. Nucleoside triphosphate + Pyruvate <=> NDP + Phosphoenolpyruvate (R02320, EC 2.7.1.40). Catalysed by pyruvate kinase: JT17_04245.
(S)-Malate <=> Fumarate. (S)-Malate <=> Fumarate + H2O (R01082, EC 4.2.1.2). Catalysed by fumarate hydratase, class II: fumC (JT17_06880).
Fumarate => Succinate. Quinone + Succinate <=> Hydroquinone + Fumarate (R02164, EC 1.3.5.1). Catalysed by succinate dehydrogenase flavoprotein subunit: JT17_03605; succinate dehydrogenase iron-sulfur subunit: JT17_03600; succinate dehydrogenase subunit C: JT17_03595; succinate dehydrogenase subunit D: JT17_03590.
(R)-S-Lactoylglutathione => (R)-Lactate. (R)-S-Lactoylglutathione + H2O <=> Glutathione + (R)-Lactate (R01736, EC 3.1.2.6). Catalysed by hydroxyacylglutathione hydrolase: JT17_03790, JT17_08850.
(R)-S-Lactoylglutathione <=> Methylglyoxal. (R)-S-Lactoylglutathione <=> Glutathione + Methylglyoxal (R02530, EC 4.4.1.5). Catalysed by lactoylglutathione lyase: JT17_04305.

[Modules complete in this genome]
Phosphate acetyltransferase-acetate kinase pathway, acetyl-CoA => acetate (M00579)
CAM (Crassulacean acid metabolism), dark (M00168)
Pyruvate oxidation, pyruvate => acetyl-CoA (M00307)
